A KEGG organism pathway
Organism: Prevotella multiformis (Prokaryotes > Bacteria > Bacteroidota > Prevotella)
Projected from a reference pathway through KEGG orthologs, so not all of it need apply to this organism.
Only part of this genome's gene assignments is listed here.

[Reaction sequence 1]
1) Acetyl-[acyl-carrier protein] + Malonyl-[acyl-carrier protein] => Acetoacetyl-[acp]. Acetyl-[acyl-carrier protein] + Malonyl-[acyl-carrier protein] <=> Acetoacetyl-[acp] + CO2 + Acyl-carrier protein (R04355, EC 2.3.1.179). Catalysed by 3-oxoacyl-[acyl-carrier-protein] synthase II: fabF (J4864_05220).
2) Acetoacetyl-[acp] => (3R)-3-Hydroxybutanoyl-[acyl-carrier protein]. (3R)-3-Hydroxybutanoyl-[acyl-carrier protein] + NADP+ <=> Acetoacetyl-[acp] + NADPH + H+ (R04533, EC 1.1.1.100). Catalysed by 3-oxoacyl-[acyl-carrier protein] reductase: fabG (J4864_07185).
3) (3R)-3-Hydroxybutanoyl-[acyl-carrier protein] => But-2-enoyl-[acyl-carrier protein]. (3R)-3-Hydroxybutanoyl-[acyl-carrier protein] <=> But-2-enoyl-[acyl-carrier protein] + H2O (R04428, EC 4.2.1.59). Catalysed by UDP-3-O-[3-hydroxymyristoyl] N-acetylglucosamine deacetylase / 3-hydroxyacyl-[acyl-carrier-protein] dehydratase: J4864_10795.
4) But-2-enoyl-[acyl-carrier protein] => Butyryl-[acp]. Butyryl-[acp] + NAD+ <=> But-2-enoyl-[acyl-carrier protein] + NADH + H+ (R04429, EC 1.3.1.9). Catalysed by enoyl-[acyl-carrier protein] reductase I: J4864_05920. Alternatively: Butyryl-[acp] + NADP+ <=> But-2-enoyl-[acyl-carrier protein] + NADPH + H+ (R04430, EC 1.3.1.10). Catalysed by enoyl-[acyl-carrier protein] reductase I: J4864_05920.
5) Butyryl-[acp] + Malonyl-[acyl-carrier protein] => 3-Oxohexanoyl-[acp]. Butyryl-[acp] + Malonyl-[acyl-carrier protein] <=> 3-Oxohexanoyl-[acp] + CO2 + Acyl-carrier protein (R04952, EC 2.3.1.179). Catalysed by 3-oxoacyl-[acyl-carrier-protein] synthase II: fabF.
6) 3-Oxohexanoyl-[acp] => (3R)-3-Hydroxyhexanoyl-[acyl-carrier protein]. (3R)-3-Hydroxyhexanoyl-[acyl-carrier protein] + NADP+ <=> 3-Oxohexanoyl-[acp] + NADPH + H+ (R04953, EC 1.1.1.100). Catalysed by 3-oxoacyl-[acyl-carrier protein] reductase: fabG.
7) (3R)-3-Hydroxyhexanoyl-[acyl-carrier protein] => trans-Hex-2-enoyl-[acp]. (3R)-3-Hydroxyhexanoyl-[acyl-carrier protein] <=> trans-Hex-2-enoyl-[acp] + H2O (R04954, EC 4.2.1.59). Catalysed by UDP-3-O-[3-hydroxymyristoyl] N-acetylglucosamine deacetylase / 3-hydroxyacyl-[acyl-carrier-protein] dehydratase: J4864_10795.
8) trans-Hex-2-enoyl-[acp] => Hexanoyl-[acp]. Hexanoyl-[acp] + NAD+ <=> trans-Hex-2-enoyl-[acp] + NADH + H+ (R04955, EC 1.3.1.9). Catalysed by enoyl-[acyl-carrier protein] reductase I: J4864_05920. Alternatively: Hexanoyl-[acp] + NADP+ <=> trans-Hex-2-enoyl-[acp] + NADPH + H+ (R04956, EC 1.3.1.10). Catalysed by enoyl-[acyl-carrier protein] reductase I: J4864_05920.
9) Hexanoyl-[acp] + Malonyl-[acyl-carrier protein] => 3-Oxooctanoyl-[acp]. Hexanoyl-[acp] + Malonyl-[acyl-carrier protein] <=> 3-Oxooctanoyl-[acp] + CO2 + Acyl-carrier protein (R04957, EC 2.3.1.179). Catalysed by 3-oxoacyl-[acyl-carrier-protein] synthase II: fabF.
10) 3-Oxooctanoyl-[acp] => (3R)-3-Hydroxyoctanoyl-[acyl-carrier protein]. (3R)-3-Hydroxyoctanoyl-[acyl-carrier protein] + NADP+ <=> 3-Oxooctanoyl-[acp] + NADPH + H+ (R04536, EC 1.1.1.100). Catalysed by 3-oxoacyl-[acyl-carrier protein] reductase: fabG.
11) (3R)-3-Hydroxyoctanoyl-[acyl-carrier protein] => trans-Oct-2-enoyl-[acp]. (3R)-3-Hydroxyoctanoyl-[acyl-carrier protein] <=> trans-Oct-2-enoyl-[acp] + H2O (R04537, EC 4.2.1.59). Catalysed by UDP-3-O-[3-hydroxymyristoyl] N-acetylglucosamine deacetylase / 3-hydroxyacyl-[acyl-carrier-protein] dehydratase: J4864_10795.
12) trans-Oct-2-enoyl-[acp] => Octanoyl-[acp]. Octanoyl-[acp] + NAD+ <=> trans-Oct-2-enoyl-[acp] + NADH + H+ (R04958, EC 1.3.1.9). Catalysed by enoyl-[acyl-carrier protein] reductase I: J4864_05920. Alternatively: Octanoyl-[acp] + NADP+ <=> trans-Oct-2-enoyl-[acp] + NADPH + H+ (R04959, EC 1.3.1.10). Catalysed by enoyl-[acyl-carrier protein] reductase I: J4864_05920.
13) Octanoyl-[acp] + Malonyl-[acyl-carrier protein] => 3-Oxodecanoyl-[acp]. Octanoyl-[acp] + Malonyl-[acyl-carrier protein] <=> 3-Oxodecanoyl-[acp] + CO2 + Acyl-carrier protein (R04960, EC 2.3.1.179). Catalysed by 3-oxoacyl-[acyl-carrier-protein] synthase II: fabF.
14) 3-Oxodecanoyl-[acp] => (3R)-3-Hydroxydecanoyl-[acyl-carrier protein]. (3R)-3-Hydroxydecanoyl-[acyl-carrier protein] + NADP+ <=> 3-Oxodecanoyl-[acp] + NADPH (R04534, EC 1.1.1.100). Catalysed by 3-oxoacyl-[acyl-carrier protein] reductase: fabG.
15) (3R)-3-Hydroxydecanoyl-[acyl-carrier protein] => trans-Dec-2-enoyl-[acp]. (3R)-3-Hydroxydecanoyl-[acyl-carrier protein] <=> trans-Dec-2-enoyl-[acp] + H2O (R04535, EC 4.2.1.59). Catalysed by UDP-3-O-[3-hydroxymyristoyl] N-acetylglucosamine deacetylase / 3-hydroxyacyl-[acyl-carrier-protein] dehydratase: J4864_10795.
16) trans-Dec-2-enoyl-[acp] => Decanoyl-[acp]. Decanoyl-[acp] + NAD+ <=> trans-Dec-2-enoyl-[acp] + NADH + H+ (R04961, EC 1.3.1.9). Catalysed by enoyl-[acyl-carrier protein] reductase I: J4864_05920. Alternatively: Decanoyl-[acp] + NADP+ <=> trans-Dec-2-enoyl-[acp] + NADPH + H+ (R04962, EC 1.3.1.10). Catalysed by enoyl-[acyl-carrier protein] reductase I: J4864_05920.
17) Decanoyl-[acp] + Malonyl-[acyl-carrier protein] => 3-Oxododecanoyl-[acp]. Decanoyl-[acp] + Malonyl-[acyl-carrier protein] <=> 3-Oxododecanoyl-[acp] + CO2 + Acyl-carrier protein (R04963, EC 2.3.1.179). Catalysed by 3-oxoacyl-[acyl-carrier-protein] synthase II: fabF.
18) 3-Oxododecanoyl-[acp] => (3R)-3-Hydroxydodecanoyl-[acyl-carrier protein]. (3R)-3-Hydroxydodecanoyl-[acyl-carrier protein] + NADP+ <=> 3-Oxododecanoyl-[acp] + NADPH + H+ (R04964, EC 1.1.1.100). Catalysed by 3-oxoacyl-[acyl-carrier protein] reductase: fabG.
19) (3R)-3-Hydroxydodecanoyl-[acyl-carrier protein] => trans-Dodec-2-enoyl-[acp]. (3R)-3-Hydroxydodecanoyl-[acyl-carrier protein] <=> trans-Dodec-2-enoyl-[acp] + H2O (R04965, EC 4.2.1.59). Catalysed by UDP-3-O-[3-hydroxymyristoyl] N-acetylglucosamine deacetylase / 3-hydroxyacyl-[acyl-carrier-protein] dehydratase: J4864_10795.
20) trans-Dodec-2-enoyl-[acp] => Dodecanoyl-[acyl-carrier protein]. Dodecanoyl-[acyl-carrier protein] + NAD+ <=> trans-Dodec-2-enoyl-[acp] + NADH + H+ (R04724, EC 1.3.1.9). Catalysed by enoyl-[acyl-carrier protein] reductase I: J4864_05920. Alternatively: Dodecanoyl-[acyl-carrier protein] + NADP+ <=> trans-Dodec-2-enoyl-[acp] + NADPH + H+ (R04725, EC 1.3.1.10). Catalysed by enoyl-[acyl-carrier protein] reductase I: J4864_05920.
21) Dodecanoyl-[acyl-carrier protein] + Malonyl-[acyl-carrier protein] => 3-Oxotetradecanoyl-[acp]. Dodecanoyl-[acyl-carrier protein] + Malonyl-[acyl-carrier protein] <=> 3-Oxotetradecanoyl-[acp] + CO2 + Acyl-carrier protein (R04726, EC 2.3.1.179). Catalysed by 3-oxoacyl-[acyl-carrier-protein] synthase II: fabF.
22) 3-Oxotetradecanoyl-[acp] => (3R)-3-Hydroxytetradecanoyl-[acyl-carrier protein]. (3R)-3-Hydroxytetradecanoyl-[acyl-carrier protein] + NADP+ <=> 3-Oxotetradecanoyl-[acp] + NADPH + H+ (R04566, EC 1.1.1.100). Catalysed by 3-oxoacyl-[acyl-carrier protein] reductase: fabG.
23) (3R)-3-Hydroxytetradecanoyl-[acyl-carrier protein] => trans-Tetradec-2-enoyl-[acp]. (3R)-3-Hydroxytetradecanoyl-[acyl-carrier protein] <=> trans-Tetradec-2-enoyl-[acp] + H2O (R04568, EC 4.2.1.59). Catalysed by UDP-3-O-[3-hydroxymyristoyl] N-acetylglucosamine deacetylase / 3-hydroxyacyl-[acyl-carrier-protein] dehydratase: J4864_10795.
24) trans-Tetradec-2-enoyl-[acp] => Tetradecanoyl-[acp]. Tetradecanoyl-[acp] + NAD+ <=> trans-Tetradec-2-enoyl-[acp] + NADH + H+ (R04966, EC 1.3.1.9). Catalysed by enoyl-[acyl-carrier protein] reductase I: J4864_05920. Alternatively: Tetradecanoyl-[acp] + NADP+ <=> trans-Tetradec-2-enoyl-[acp] + NADPH + H+ (R04967, EC 1.3.1.10). Catalysed by enoyl-[acyl-carrier protein] reductase I: J4864_05920.
25) Tetradecanoyl-[acp] + Malonyl-[acyl-carrier protein] => 3-Oxohexadecanoyl-[acp]. Tetradecanoyl-[acp] + Malonyl-[acyl-carrier protein] <=> 3-Oxohexadecanoyl-[acp] + CO2 + Acyl-carrier protein (R04968, EC 2.3.1.179). Catalysed by 3-oxoacyl-[acyl-carrier-protein] synthase II: fabF.
26) 3-Oxohexadecanoyl-[acp] => (3R)-3-Hydroxypalmitoyl-[acyl-carrier protein]. (3R)-3-Hydroxypalmitoyl-[acyl-carrier protein] + NADP+ <=> 3-Oxohexadecanoyl-[acp] + NADPH + H+ (R04543, EC 1.1.1.100). Catalysed by 3-oxoacyl-[acyl-carrier protein] reductase: fabG.
27) (3R)-3-Hydroxypalmitoyl-[acyl-carrier protein] => trans-Hexadec-2-enoyl-[acp]. (3R)-3-Hydroxypalmitoyl-[acyl-carrier protein] <=> trans-Hexadec-2-enoyl-[acp] + H2O (R04544, EC 4.2.1.59). Catalysed by UDP-3-O-[3-hydroxymyristoyl] N-acetylglucosamine deacetylase / 3-hydroxyacyl-[acyl-carrier-protein] dehydratase: J4864_10795.
28) trans-Hexadec-2-enoyl-[acp] => Hexadecanoyl-[acp]. Hexadecanoyl-[acp] + NAD+ <=> trans-Hexadec-2-enoyl-[acp] + NADH + H+ (R04969, EC 1.3.1.9). Catalysed by enoyl-[acyl-carrier protein] reductase I: J4864_05920. Alternatively: Hexadecanoyl-[acp] + NADP+ <=> trans-Hexadec-2-enoyl-[acp] + NADPH + H+ (R04970, EC 1.3.1.10). Catalysed by enoyl-[acyl-carrier protein] reductase I: J4864_05920.

[Reaction sequence 2 (genes listed for only part of it)]
1) Acetyl-CoA => Malonyl-CoA. Reaction R00742.
2) Malonyl-CoA => Malonyl-[acyl-carrier protein]. Malonyl-CoA + Acyl-carrier protein <=> CoA + Malonyl-[acyl-carrier protein] (R01626, EC 2.3.1.39). Catalysed by [acyl-carrier-protein] S-malonyltransferase: fabD (J4864_09600).
3) From the substrate of step 1: Acetyl-CoA => Acetyl-[acyl-carrier protein]. Reaction R01624.
4) Acetyl-[acyl-carrier protein] + Malonyl-[acyl-carrier protein] => Acetoacetyl-[acp]. Reaction R04355 (fabF), as in step 1 of reaction sequence 1.
  Alternative to steps 3-4: Acetyl-CoA + Malonyl-[acyl-carrier protein] => Acetoacetyl-[acp]. Acetyl-CoA + Malonyl-[acyl-carrier protein] <=> Acetoacetyl-[acp] + CoA + CO2 (R10707, EC 2.3.1.180). Catalysed by 3-oxoacyl-[acyl-carrier-protein] synthase III: J4864_00060.

[Further reactions]
  Hexadecanoic acid => Palmitoyl-CoA. ATP + Hexadecanoic acid + CoA <=> AMP + Palmitoyl-CoA + Diphosphate (R01280, EC 6.2.1.3). Catalysed by long-chain-fatty-acid---CoA ligase: J4864_06260, J4864_11075, J4864_11080.
  Hexadecanoyl-[acp] => 3-Oxostearoyl-[acp]. Hexadecanoyl-[acp] + Malonyl-[acyl-carrier protein] <=> 3-Oxostearoyl-[acp] + Acyl-carrier protein + CO2 (R07762, EC 2.3.1.179). Catalysed by 3-oxoacyl-[acyl-carrier-protein] synthase II: fabF.
  3-Oxostearoyl-[acp] => (3R)-3-Hydroxyoctadecanoyl-[acyl-carrier protein]. 3-Oxostearoyl-[acp] + NADPH + H+ <=> (3R)-3-Hydroxyoctadecanoyl-[acyl-carrier protein] + NADP+ (R07763, EC 1.1.1.100). Catalysed by 3-oxoacyl-[acyl-carrier protein] reductase: fabG.
  (2E)-Octadecenoyl-[acp] => Octadecanoyl-[acyl-carrier protein]. (2E)-Octadecenoyl-[acp] + NADH + H+ <=> Octadecanoyl-[acyl-carrier protein] + NAD+ (R07765, EC 1.3.1.9). Catalysed by enoyl-[acyl-carrier protein] reductase I: J4864_05920.

Name of this pathway: Fatty acid metabolism - Prevotella multiformis
KEGG pathway pmuf01212
Class: Pathway map

[Modules complete in this genome]
  beta-Oxidation, acyl-CoA synthesis (M00086)
  Fatty acid biosynthesis, elongation (M00083)
